SRR9220424.asm1 (Gibbons-Lab/2021_microbiome_course_data): Valine, leucine, and isoleucine metabolism
Organism: an organism or community that the file does not name
19 reactions and 18 genes.
The model file names no subsystems; reactions are grouped by the subsystem or pathway that their identifiers have in BiGG, VMH, KEGG or MetaCyc, so a group may be only a fragment of its pathway.

1. Acetolactate synthase (ACLS), EC 2.2.1.6
   H+ + 2 Pyruvate → (S)-2-Acetolactate + CO2  (cytosol)
   Genes: k79_241_42 or k79_341_5 or k79_347_2 or k79_490_4 or (k79_241_42 and k79_347_2) or (k79_341_5 and k79_347_2)

2. Ketol-acid reductoisomerase (2,3-dihydroxy-3-methylbutanoate) (KARA1), EC 1.1.1.383, 1.1.1.86
   (R)-2,3-Dihydroxy-3-methylbutanoate + NADP+ ⇌ (S)-2-Acetolactate + H+ + NADPH  (cytosol)
   Genes: k79_347_1

3. Acyl CoA dehydrogenase  isobutyryl CoA (ACOADH2), EC 1.3.99.2
   2 Isobutyryl-CoA + O2 → 2 2-Methylprop-2-enoyl-CoA + 2 H2O  (cytosol)

4. Dihydroxy-acid dehydratase (2,3-dihydroxy-3-methylbutanoate) (DHAD1), EC 4.2.1.9
   (R)-2,3-Dihydroxy-3-methylbutanoate → 3-Methyl-2-oxobutanoate + H2O  (cytosol)
   Genes: k79_341_6

5. 2-isopropylmalate synthase (IPPS), EC 2.3.3.13
   3-Methyl-2-oxobutanoate + Acetyl-CoA + H2O → 3-Carboxy-3-hydroxy-4-methylpentanoate + CoA + H+  (cytosol)
   Genes: k79_79_7

6. 2-isopropylmalate hydratase (IPPMIb), EC 4.2.1.33
   2-Isopropylmaleate + H2O ⇌ 3-Carboxy-3-hydroxy-4-methylpentanoate  (cytosol)
   Genes: k79_435_5 or k79_435_6 or k79_435_8 or (k79_435_5 and k79_435_6) or (k79_435_5 and k79_435_8) or (k79_435_6 and k79_435_7) or (k79_435_7 and k79_435_8)

7. Valine transaminase (VALTA), EC 2.6.1.42, 2.6.1.6
   2-Oxoglutarate + L-Valine ⇌ 3-Methyl-2-oxobutanoate + L-Glutamate  (cytosol)
   Genes: k79_35_6

8. Isoleucine transaminase (ILETA), EC 2.6.1.42
   2-Oxoglutarate + L-Isoleucine ⇌ (S)-3-Methyl-2-oxopentanoate + L-Glutamate  (cytosol)
   Genes: k79_35_6

9. Leucine transaminase (LEUTA), EC 2.6.1.42, 2.6.1.6, 2.6.1.67
   2-Oxoglutarate + L-Leucine ⇌ 4-Methyl-2-oxopentanoate + L-Glutamate  (cytosol)
   Genes: k79_35_6

10. IBHH
   2 methylbutyraldehyde + NADH ⇌ H+ + Isobutanol + NAD+  (cytosol)
   Genes: k79_442_10 or k79_94_9

11. 3-isopropylmalate dehydrogenase (IPMD), EC 1.1.1.85
   3-Carboxy-2-hydroxy-4-methylpentanoate + NAD+ → 3-Carboxy-4-methyl-2-oxopentanoate + H+ + NADH  (cytosol)
   Genes: k79_341_7

12. 2-Oxo-4-methyl-3-carboxypentanoate decarboxylation (OMCDC), EC 1.1.1.85
   3-Carboxy-4-methyl-2-oxopentanoate + H+ → 4-Methyl-2-oxopentanoate + CO2  (cytosol)
   Genes: k79_341_7 (can also be spontaneous)

13. 3-isopropylmalate dehydratase (IPPMIa), EC 4.2.1.33
   3-Carboxy-2-hydroxy-4-methylpentanoate ⇌ 2-Isopropylmaleate + H2O  (cytosol)
   Genes: k79_435_5 or k79_435_6 or k79_435_8 or (k79_435_5 and k79_435_6) or (k79_435_5 and k79_435_8) or (k79_435_6 and k79_435_7) or (k79_435_7 and k79_435_8)

14. Methylmalonate semialdehyde dehydrogenase (MMSAD1), EC 1.2.1.27
   2-Methyl-3-oxopropanoate + CoA + NAD+ → CO2 + NADH + Propanoyl-CoA  (cytosol)
   Genes: k79_311_11

15. L-threonine deaminase (THRD_L), EC 4.3.1.19
   L-Threonine → 2-Oxobutanoate + Ammonium  (cytosol)
   Genes: k79_241_33 or k79_241_42 or k79_347_2 or k79_506_1

16. 2-aceto-2-hydroxybutanoate synthase (ACHBS), EC 2.2.1.6
   2-Oxobutanoate + H+ + Pyruvate → (S)-2-Aceto-2-hydroxybutanoate + CO2  (cytosol)
   Genes: k79_341_5 or k79_347_2 or k79_490_4 or (k79_241_42 and k79_347_2) or (k79_341_5 and k79_347_2)

17. Ketol-acid reductoisomerase (2-Acetolactate) (KARA2), EC 1.1.1.86
   (S)-2-Aceto-2-hydroxybutanoate + H+ + NADPH ⇌ (R)-2,3-Dihydroxy-3-methylpentanoate + NADP+  (cytosol)
   Genes: k79_347_1

18. Dihydroxy-acid dehydratase (2,3-dihydroxy-3-methylpentanoate) (DHAD2), EC 4.2.1.9
   (R)-2,3-Dihydroxy-3-methylpentanoate → (S)-3-Methyl-2-oxopentanoate + H2O  (cytosol)
   Genes: k79_341_6

19. Isoleucine biosynthesi step i (ilvg)
   2-Oxobutanoate + Hydroxy ethyl Thiamin diphosphate → (S)-2-Aceto-2-hydroxybutanoate + Thiamine diphosphate  (cytosol)
   Genes: k79_341_5 or (k79_241_42 and k79_347_2)